Tyrosine metabolism in Escherichia coli 94 0618
Subsystem of AGORA2 Escherichia coli 94 0618, a genome-scale metabolic model of Escherichia coli 94 0618, version 2.01. It holds 9 reactions and 15 genes.

1. 3, 4-Dihydroxyphenylethyleneglycol:NAD+ Oxidoreductase (34DHOXPEGOX), EC 1.1.1.1
   3,4-Dihydroxymandelaldehyde + H+ + NADH ⇌ 3,4-Dihydroxyphenylethyleneglycol + NAD+  (cytosol)
   Genes: BD84_RS04190 or BD84_RS15255 or BD84_RS16545 or BD84_RS00660 or BD84_RS22500

2. Gentisate:oxygen 1,2-oxidoreductase (decyclizing) (GNSTOR)
   2,5-dihydroxybenzoate + O2 ⇌ H+ + Maleylpyruvate  (cytosol)
   Genes: BD84_RS11355 or WP_000131688.1

3. 3-Maleylpyruvate cis-trans-isomerase (MPTI)
   Maleylpyruvate ⇌ 3-Fumarylpyruvate  (cytosol)
   Genes: WP_000861334.1

4. Arogenate dehydrogenase (NAD+) (L_AROND), EC 1.3.1.43
   L-Arogenate + NAD+ ⇌ CO2 + NADH + L-tyrosine  (cytosol)
   Genes: 1005405.3.3357_10_23.peg

5. 2-iminoacetate synthase (2IMZS)
   S-Adenosyl-L-methionine + NADPH + L-tyrosine ⇌ 5-Deoxyadenosine + H+ + Iminoglycine + L-methionine + NADP+ + p-Cresol  (cytosol)
   Genes: 1005405.3.4882.peg

6. Tyrosine Transaminase (TYRTA), EC 2.6.1.1, 2.6.1.5, 2.6.1.57, 2.6.1.9
   2-Oxoglutarate + L-tyrosine ⇌ 3-(4-hydroxyphenyl)pyruvate + L-glutamate  (cytosol)
   Genes: 1005405.3.1146_16_21.peg or 1005405.3.1146_16_21.peg or 1005405.3.2698_20.peg or 1005405.3.4953_16.peg

7. 4-Hydroxyphenylpyruvate:oxygen oxidoreductase (decarboxylating) (34HPPORdc)
   2 3-(4-hydroxyphenyl)pyruvate + O2 → 2 4-hydroxyphenylacetate + 2 CO2  (cytosol)
   Genes: WP_000815358.1

8. prephenate dehydrogenase (PPND), EC 1.3.1.12
   NAD+ + Prephenate → 3-(4-hydroxyphenyl)pyruvate + CO2 + NADH  (cytosol)
   Genes: 1005405.3.3357_10_23.peg

9. PrephenateNADP+ oxidoreductase(decarboxylating) (PPND2), EC 1.3.1.13
   NADP+ + Prephenate → 3-(4-hydroxyphenyl)pyruvate + CO2 + NADPH  (cytosol)
   Genes: BD84_RS09015

Genes: 1005405.3.4882.peg, BD84_RS04190, BD84_RS15255, BD84_RS16545, BD84_RS00660, BD84_RS22500, WP_000815358.1, BD84_RS11355, WP_000131688.1, 1005405.3.3357_10_23.peg, WP_000861334.1, BD84_RS09015, 1005405.3.1146_16_21.peg, 1005405.3.2698_20.peg, 1005405.3.4953_16.peg